blankName (saracardoso/Metabolic_Models): Drug metabolism (part 2 of 4)
Organism: Homo sapiens
572 reactions and 55 genes.

144. efflux of 3-alpha-iso-pravastatin into bile
   ATP [cytosol] + H2O [cytosol] + 3-alpha-iso-pravastatin [cytosol] -> ADP [cytosol] + H+ [cytosol] + Pi [cytosol] + 3-alpha-iso-pravastatin [extracellular]
   Genes: ABCC2 or ABCB11 or ABCG2
   Evidence: PMID 16714062, 17177112 Closed in the default model.

145. 3-alpha-iso-pravastatin exit into portal blood
   3-alpha-iso-pravastatin [cytosol] <-> 3-alpha-iso-pravastatin [extracellular]
   Evidence: PMID 11192473

146. isomerization of pravastatin to 6-epi-pravastatin in hepatocytes
   pravastatin -> 6-epipravastatin  (cytosol)
   Evidence: PMID 9929499, 1680649, 11192473, 9804052 Closed in the default model.

147. efflux of 6-epipravastatin into bile
   ATP [cytosol] + H2O [cytosol] + 6-epipravastatin [cytosol] -> ADP [cytosol] + H+ [cytosol] + Pi [cytosol] + 6-epipravastatin [extracellular]
   Genes: ABCC2 or ABCB11 or ABCG2
   Evidence: PMID 16714062, 17177112 Closed in the default model.

148. 6-epi-pravastatin exit into portal blood
   6-epipravastatin [cytosol] <-> 6-epipravastatin [extracellular]
   Evidence: PMID 11192473

149. pravastatin efflux into lumen for excretion into feces
   ATP [cytosol] + H2O [cytosol] + pravastatin [cytosol] -> ADP [cytosol] + H+ [cytosol] + Pi [cytosol] + pravastatin [extracellular]
   Genes: ABCC2 or ABCG2
   Evidence: PMID 17177112
   Rhea 63909, 63908

150. uptake of pravastatin by enterocytes via proton coupled mechanism
   H+ [extracellular] + pravastatin [extracellular] -> H+ [cytosol] + pravastatin [cytosol]
   Evidence: PMID 11192473, 1680649, 11192473 Closed in the default model.

151. pravastatin exit into portal blood
   pravastatin [cytosol] -> pravastatin [extracellular]
   Evidence: PMID 11192473 Closed in the default model.

152. PVSitr
   pravastatin [cytosol] -> pravastatin [endoplasmic reticulum] Closed in the default model.

153. conversion of pravastatin to 3-alpha-5-beta-dihydroxy pravastatin in entercoytes, EC 1.14.13.-
   H+ + 2 NADPH + 2 O2 + pravastatin -> 2 H2O + 2 NADP+ + 3'-alpha,5'beta-dihydroxy-pravastatin / 3'-alpha5'beta6'beta-trihydroxy pravastatin  (endoplasmic reticulum)
   Genes: CYP3A4
   Evidence: PMID 9929499, 1680649, 9804052, 11192473 Closed in the default model.

154. 35DHPVSitr
   3'-alpha,5'beta-dihydroxy-pravastatin / 3'-alpha5'beta6'beta-trihydroxy pravastatin [endoplasmic reticulum] -> 3'-alpha,5'beta-dihydroxy-pravastatin / 3'-alpha5'beta6'beta-trihydroxy pravastatin [cytosol] Closed in the default model.

155. 3-alpha-5-beta-dihydroxy pravastatin exit into portal blood
   3'-alpha,5'beta-dihydroxy-pravastatin / 3'-alpha5'beta6'beta-trihydroxy pravastatin [cytosol] <-> 3'-alpha,5'beta-dihydroxy-pravastatin / 3'-alpha5'beta6'beta-trihydroxy pravastatin [extracellular]
   Evidence: PMID 11192473

156. oxidation of pravastatin to 3-hydroxy pravastatin in hepatocytes, EC 1.14.13.-, 1.14.13.30
   H+ + NADPH + O2 + pravastatin -> H2O + NADP+ + 3'-S-hydroxy-pravastatin  (endoplasmic reticulum)
   Genes: CYP3A4 or CYP4F2 or CYP4F3
   Evidence: PMID 9929499, 1680649, 9804052, 11192473 Closed in the default model.

157. 3HPVSitr
   3'-S-hydroxy-pravastatin [endoplasmic reticulum] -> 3'-S-hydroxy-pravastatin [cytosol] Closed in the default model.

158. efflux of 3-S-hydroxy-pravastatin into bile
   ATP [cytosol] + H2O [cytosol] + 3'-S-hydroxy-pravastatin [cytosol] -> ADP [cytosol] + H+ [cytosol] + Pi [cytosol] + 3'-S-hydroxy-pravastatin [extracellular]
   Genes: ABCC2 or ABCB11 or ABCG2
   Evidence: PMID 16714062, 17177112 Closed in the default model.

159. 3-hydroxy pravastatin exit into portal blood
   3'-S-hydroxy-pravastatin [cytosol] -> 3'-S-hydroxy-pravastatin [extracellular]
   Evidence: PMID 11192473 Closed in the default model.

160. 3HPVSCOAhc
   ATP + CoA + 3'-S-hydroxy-pravastatin -> AMP + PPi + 3'-S-hydroxy-pravastatin-CoA  (cytosol)

161. 3HPVSCOAitm
   3'-S-hydroxy-pravastatin-CoA [mitochondria] <-> 3'-S-hydroxy-pravastatin-CoA [cytosol]

162. 3HPVSCOAitx
   3'-S-hydroxy-pravastatin-CoA [cytosol] -> 3'-S-hydroxy-pravastatin-CoA [peroxisome] Closed in the default model.

163. beta oxidation of 3-S-hydroxy-pravastatin-CoA to tetranor-CoA in hepatocytes, peroxisomes, EC 1.3.3.6, 4.2.1.17, 1.1.1.35, 2.3.1.16
   2 CoA + 2 H2O + 2 NAD+ + O2 + 3'-S-hydroxy-pravastatin-CoA -> 2 acetyl-CoA + 2 H+ + 2 H2O2 + 2 NADH + 3'-S-hydroxy-pravastatin-tetranor-CoA  (peroxisome)
   Genes: ACAA1 or EHHADH or HSD17B4 or ACOX1
   Evidence: PMID 1680649 Closed in the default model.

164. 3HPVSTETCOAitx
   3'-S-hydroxy-pravastatin-tetranor-CoA [peroxisome] -> 3'-S-hydroxy-pravastatin-tetranor-CoA [cytosol] Closed in the default model.

165. oxidation of pravastatin to desacyl pravastatin in hepatocytes, EC 1.14.13.-
   6 H+ + NADPH + 5 SAH + pravastatin -> 2 H2O + NADP+ + 5 SAM + desacyl dehydro-pravastatin  (endoplasmic reticulum)
   Genes: CYP3A4
   Evidence: PMID 9929499, 1680649, 9804052, 11192474 Closed in the default model.

166. DSPVSitr
   desacyl dehydro-pravastatin [endoplasmic reticulum] -> desacyl dehydro-pravastatin [cytosol] Closed in the default model.

167. efflux of desacyl dehydro-pravastatin into bile
   ATP [cytosol] + H2O [cytosol] + desacyl dehydro-pravastatin [cytosol] -> ADP [cytosol] + H+ [cytosol] + Pi [cytosol] + desacyl dehydro-pravastatin [extracellular]
   Genes: ABCC2 or ABCB11 or ABCG2
   Evidence: PMID 16714062, 17177112 Closed in the default model.

168. exit of desacyl dehydro-pravastatin into hepatic vein
   desacyl dehydro-pravastatin [cytosol] -> desacyl dehydro-pravastatin [extracellular]
   Evidence: PMID 1680649, 11192473, 9804052, 16714062, 18563955 Closed in the default model.

169. glucuronidation of pravastatin in hepatocytes
   UDP-glucuronate + pravastatin -> H+ + UDP + pravastatin glucuronide  (endoplasmic reticulum)
   Evidence: PMID 1680649, 11950779 Closed in the default model.

170. PVSGLUCitr
   pravastatin glucuronide [endoplasmic reticulum] -> pravastatin glucuronide [cytosol] Closed in the default model.

171. efflux of pravastatin glucuronide into bile
   ATP [cytosol] + H2O [cytosol] + pravastatin glucuronide [cytosol] -> ADP [cytosol] + H+ [cytosol] + Pi [cytosol] + pravastatin glucuronide [extracellular]
   Genes: ABCC2 or ABCB11 or ABCG2
   Evidence: PMID 16714062, 17177112 Closed in the default model.

172. exit of pravastatin glucuronide into hepatic vein
   pravastatin glucuronide [cytosol] -> pravastatin glucuronide [extracellular]
   Evidence: PMID 1680649, 11192473, 9804052, 16714062, 18563955 Closed in the default model.

173. formation of triol metabolite of pravastatin in hepatocytes, EC 1.14.13.-
   2 H+ + 2 NADPH + 2 O2 + pravastatin -> H2O2 + 2 NADP+ + triol metabolite of pravastatin  (endoplasmic reticulum)
   Genes: CYP3A4
   Evidence: PMID 9929499, 1680649, 9804052, 11192474 Closed in the default model.

174. oxidation of triol metabolite to 3-keto-5,6,-dihydroxy-pravastatin in hepatocytes, EC 1.14.13.-
   H+ + NADPH + O2 + triol metabolite of pravastatin -> 2 H2O + NADP+ + 3-keto-5,6,-dihydroxy-pravastatin  (endoplasmic reticulum)
   Genes: CYP3A4
   Evidence: PMID 9929499, 1680649, 9804052, 11192474 Closed in the default model.

175. 56DHPVSitr
   3-keto-5,6,-dihydroxy-pravastatin [endoplasmic reticulum] -> 3-keto-5,6,-dihydroxy-pravastatin [cytosol] Closed in the default model.

176. efflux of 3-keto-5,6,-dihydroxy-pravastatin into bile
   ATP [cytosol] + H2O [cytosol] + 3-keto-5,6,-dihydroxy-pravastatin [cytosol] -> ADP [cytosol] + H+ [cytosol] + Pi [cytosol] + 3-keto-5,6,-dihydroxy-pravastatin [extracellular]
   Genes: ABCC2 or ABCB11 or ABCG2
   Evidence: PMID 16714062, 17177112 Closed in the default model.

177. exit of 3-keto-5,6,-dihydroxy-pravastatin into hepatic vein
   3-keto-5,6,-dihydroxy-pravastatin [cytosol] -> 3-keto-5,6,-dihydroxy-pravastatin [extracellular]
   Evidence: PMID 1680649, 11192473, 9804052, 16714062, 18563955 Closed in the default model.

178. TRIPVSitr
   triol metabolite of pravastatin [endoplasmic reticulum] -> triol metabolite of pravastatin [cytosol] Closed in the default model.

179. efflux of triol metabolite of pravastatin into bile
   ATP [cytosol] + H2O [cytosol] + triol metabolite of pravastatin [cytosol] -> ADP [cytosol] + H+ [cytosol] + Pi [cytosol] + triol metabolite of pravastatin [extracellular]
   Genes: ABCC2 or ABCB11 or ABCG2
   Evidence: PMID 16714062, 17177112 Closed in the default model.

180. exit of triol metabolite of pravastatin into hepatic vein
   triol metabolite of pravastatin [cytosol] -> triol metabolite of pravastatin [extracellular]
   Evidence: PMID 1680649, 11192473, 9804052, 16714062, 18563955 Closed in the default model.

181. efflux of pitavastatin by BCRP from the enterocytes into lumen
   ATP [cytosol] + H2O [cytosol] + pitavastatin [cytosol] -> ADP [cytosol] + H+ [cytosol] + Pi [cytosol] + pitavastatin [extracellular]
   Genes: ABCG2 Closed in the default model.

182. efflux of pitavastatin from enterocytes into portal blood
   pitavastatin [cytosol] <-> pitavastatin [extracellular]
   Evidence: PMID 17721009, 17657716, 17086094

183. PTVSTitr
   pitavastatin [cytosol] -> pitavastatin [endoplasmic reticulum] Closed in the default model.

184. glucuronidation of pitavastatin in hepatocytes, EC 2.4.1.17
   2 UDP-glucuronate + pitavastatin -> 2 UDP + pitavastatin-glucuronide  (endoplasmic reticulum)
   Genes: UGT1A6 or UGT2B7 or UGT1A1 or UGT1A3 or UGT1A4
   Evidence: PMID 12519692, 15801541, 11950779 Closed in the default model.

185. spontaneous conversion of glucuronide to lactone form of pitavastatin in hepatocytes
   pitavastatin-glucuronide -> 2 glucuronate + pitavastatin-lactone  (endoplasmic reticulum)
   Evidence: PMID 12519692, 15801541, 11950779 Closed in the default model.

186. hydrolysis of latone to free acid form of pitavastatin in hepatocytes, EC 3.1.1.2
   2 H2O + pitavastatin-lactone -> 2 H+ + pitavastatin  (endoplasmic reticulum)
   Genes: PON3
   Evidence: PMID 12519692, 15801541, 11950779 Closed in the default model.

187. oxidation of pitavastatin to pitavastatin-M13 in hepatocytes, EC 1.14.13.-, 1.14.14.1
   H+ + NADPH + 2 O2 + pitavastatin -> H2O2 + NADP+ + pitavastatin-M13  (endoplasmic reticulum)
   Genes: CYP2C9 or CYP2C8
   Evidence: PMID 12519692, 10077432 Closed in the default model.

188. PTVSTM13itr
   pitavastatin-M13 [endoplasmic reticulum] -> pitavastatin-M13 [cytosol] Closed in the default model.

189. PTVSTM13te
   pitavastatin-M13 [cytosol] -> pitavastatin-M13 [extracellular] Closed in the default model.

190. oxidation of pitavastatin to pitavastatin-M3 in hepatocytes, EC 1.14.13.-
   O2 + pitavastatin -> 2 H2O + pitavastatin-M3  (endoplasmic reticulum)
   Genes: CYP3A4
   Evidence: PMID 12519692, 10077432 Closed in the default model.

191. PTVSTLACitr
   pitavastatin-lactone [endoplasmic reticulum] -> pitavastatin-lactone [cytosol] Closed in the default model.

192. exit of pravastatin-lactone into hepatic vein
   pitavastatin-lactone [cytosol] -> pitavastatin-lactone [extracellular]
   Evidence: PMID 12519692, 22356292 Closed in the default model.

193. efflux of fluvastatin into bile for excretion into faeces
   ATP [cytosol] + H2O [cytosol] + fluvastatin [cytosol] -> ADP [cytosol] + H+ [cytosol] + Pi [cytosol] + fluvastatin [extracellular] Closed in the default model.

194. efflux of fluvastatin from enterocytes into portal blood
   fluvastatin [cytosol] <-> fluvastatin [extracellular]
   Evidence: PMID 11368292

195. threo isomer formation of fluvastatin
   fluvastatin -> threo-isomer of fluvastain  (cytosol)
   Evidence: PMID 8104114 Closed in the default model.

196. exit of threo-isomer of fluvastain into hepatic vein for excretion in urine
   threo-isomer of fluvastain [cytosol] -> threo-isomer of fluvastain [extracellular]
   Evidence: PMID 8104114, 11368292 Closed in the default model.

197. FVSitx
   fluvastatin [cytosol] -> fluvastatin [peroxisome] Closed in the default model.

198. formation of deoxy-fluvastatin-dinor, EC 1.3.3.6, 4.2.1.17, 1.1.1.35, 2.3.1.16
   CoA + H2O + NAD+ + fluvastatin -> acetyl-CoA + H+ + H2O2 + NADH + deoxy-fluvastatin-dinor  (peroxisome)
   Genes: ACAA1 or EHHADH or HSD17B4 or ACOX1
   Evidence: PMID 9804052, 8104114 Closed in the default model.

199. FVSCOAhc
   ATP + CoA + fluvastatin -> AMP + PPi + fluvastatin-CoA form  (cytosol) Closed in the default model.

200. FVSCOAitx
   fluvastatin-CoA form [cytosol] -> fluvastatin-CoA form [peroxisome] Closed in the default model.

201. beta oxidation (4 cycles) & CYP oxidation of fluvastatin-CoA to des-isoproylpropionic-acid-fluvastatin-CoA in hepatocytes, EC 1.3.3.6, 4.2.1.17, 1.1.1.35, 2.3.1.16, 1.14.13.-
   4 CoA + 2 H2O + 4 NAD+ + NADPH + 2 O2 + fluvastatin-CoA form -> 4 acetyl-CoA + 3 H+ + 2 H2O2 + 4 NADH + NADP+ + des-isoproylpropionic-acid-fluvastatin-CoA  (peroxisome)
   Genes: ACAA1 or EHHADH or HSD17B4 or CYP2C9 or ACOX1
   Evidence: PMID 9804052, 8104114 Closed in the default model.

202. PROFVSCOAitx
   des-isoproylpropionic-acid-fluvastatin-CoA [peroxisome] -> des-isoproylpropionic-acid-fluvastatin-CoA [cytosol] Closed in the default model.

203. thioesterase/ hydrolase for release of des-isoproylpropionic-acid-fluvastatin in hepatocytes
   H2O + 2 SAM + des-isoproylpropionic-acid-fluvastatin-CoA -> CoA + 2 H+ + 2 SAH + des-isoproylpropionic-acid-fluvastatin  (cytosol)
   Evidence: PMID 9804052, 8104114 Closed in the default model.

204. exit of des-isoproylpropionic-acid-fluvastatin into hepatic vein
   des-isoproylpropionic-acid-fluvastatin [cytosol] -> des-isoproylpropionic-acid-fluvastatin [extracellular]
   Evidence: PMID 8104114, 11368292 Closed in the default model.

205. FVSitr
   fluvastatin [cytosol] -> fluvastatin [endoplasmic reticulum] Closed in the default model.

206. oxidation of fluvastatin to 5-hydroxy-fluvastatin in hepatocytes, EC 1.14.13.-, 1.14.14.1
   H+ + NADPH + O2 + fluvastatin -> H2O + NADP+ + 5-hydroxy-fluvastatin  (endoplasmic reticulum)
   Genes: CYP2D6 or CYP2C9 or CYP2C8 or CYP3A4
   Evidence: PMID 10064574, 11368292, 8104114, 9804052 Closed in the default model.

207. glucuronidation of 5-hydroxy-fluvastatin
   UDP-glucuronate + 5-hydroxy-fluvastatin -> H+ + UDP + 5-hydroxy-fluvastatin-glucuronide  (endoplasmic reticulum)
   Evidence: PMID 8104114 Closed in the default model.

208. glucuronidation of 6-hydroxy-fluvastatin
   UDP-glucuronate + 5-hydroxy-fluvastatin -> H+ + UDP + 6-hydroxy-fluvastatin-glucuronide  (endoplasmic reticulum)
   Evidence: PMID 8104114 Closed in the default model.

209. 5OHFVSitr
   5-hydroxy-fluvastatin [endoplasmic reticulum] -> 5-hydroxy-fluvastatin [cytosol] Closed in the default model.

210. efflux of 5-hydroxy-fluvastatin into bile for excretion into faeces
   ATP [cytosol] + H2O [cytosol] + 5-hydroxy-fluvastatin [cytosol] -> ADP [cytosol] + H+ [cytosol] + Pi [cytosol] + 5-hydroxy-fluvastatin [extracellular] Closed in the default model.

211. oxidation of fluvastatin to 6-hydroxy-fluvastatin in hepatocytes, EC 1.14.13.-
   H+ + NADPH + O2 + fluvastatin -> H2O + NADP+ + 6-hydroxy-fluvastatin  (endoplasmic reticulum)
   Genes: CYP2C9
   Evidence: PMID 10064574, 11368292, 8104114, 9804052 Closed in the default model.

212. oxidation of fluvastatin to N-desisopropyl-fluvastatin in hepatocytes, EC 1.14.13.-
   4 H+ + NADPH + O2 + 3 SAH + fluvastatin -> H2O2 + NADP+ + 3 SAM + N-desisopropyl-fluvastatin  (endoplasmic reticulum)
   Genes: CYP2C9
   Evidence: PMID 10064574, 11368292, 8104114, 9804052 Closed in the default model.

213. glucuronidation of fluvastatin
   UDP-glucuronate + fluvastatin -> H+ + UDP + fluvstatin-glucuronide  (endoplasmic reticulum)
   Evidence: PMID 15801541, 11950779, 8104114 Closed in the default model.

214. spontaneous conversion of glucuronide to trans-lactone-fluvastatin in hepatocytes
   fluvstatin-glucuronide -> glucuronate + trans-lactone-fluvastatin  (endoplasmic reticulum)
   Evidence: PMID 15801541, 11950779, 8104114 Closed in the default model.

215. hydrolysis of lactone to fluvastatin in hepatocytes
   H2O + trans-lactone-fluvastatin -> fluvastatin  (endoplasmic reticulum)
   Evidence: PMID 15801541, 11950779, 8104114 Closed in the default model.

216. TLACFVSitr
   trans-lactone-fluvastatin [endoplasmic reticulum] -> trans-lactone-fluvastatin [cytosol] Closed in the default model.

217. exit of trans-lactone-fluvastatin into hepatic vein for excretion in urine
   trans-lactone-fluvastatin [cytosol] -> trans-lactone-fluvastatin [extracellular]
   Evidence: PMID 8104114, 11368292 Closed in the default model.

218. conversion of lactone to acid form of atorvastatin in hepatocytes, EC 3.1.1.2
   H2O + atorvastatin-lactone -> H+ + atorvastatin-acid  (cytosol)
   Genes: PON3
   Evidence: PMID 11038166, 14531725, 11950779 Closed in the default model.

219. efflux of atorvastatin acid by P-gp from the enterocytes into lumen, EC 3.6.3.44
   ATP [cytosol] + H2O [cytosol] + atorvastatin-acid [cytosol] -> ADP [cytosol] + H+ [cytosol] + Pi [cytosol] + atorvastatin-acid [extracellular]
   Genes: ABCB1
   Evidence: PMID 10751037, 15616150

220. uptake of atorvastatin by enterocytes by MCT1
   H+ [extracellular] + atorvastatin-acid [extracellular] -> H+ [cytosol] + atorvastatin-acid [cytosol]
   Genes: SLC16A1
   Evidence: PMID 10751037, 14695265, 9639576 Closed in the default model.

221. lactonization of atorvastatin in hepatocytes
   ATP + atorvastatin-acid -> AMP + PPi + atorvastatin-lactone  (cytosol)
   Evidence: PMID 11038166, 14531725, 11950779 Closed in the default model.

222. passive diffusion of atorvastatin lactone into hepatocytes
   atorvastatin-lactone [extracellular] <-> atorvastatin-lactone [cytosol]
   Evidence: PMID 21710988, 14531725

223. efflux of atorvastatin lactone by P-gp from the enterocytes into lumen, EC 3.6.3.44
   ATP [cytosol] + H2O [cytosol] + atorvastatin-lactone [cytosol] -> ADP [cytosol] + H+ [cytosol] + Pi [cytosol] + atorvastatin-lactone [extracellular]
   Genes: ABCB1
   Evidence: PMID 15616150 Closed in the default model.

224. ATVLACitr
   atorvastatin-lactone [cytosol] -> atorvastatin-lactone [endoplasmic reticulum] Closed in the default model.

225. oxidation of atorvastatin lactone to 2-hydroxy-atorvastatin-lactone in hepatocytes, EC 1.14.13.-, 1.14.14.1
   H+ + NADPH + O2 + atorvastatin-lactone -> H2O + NADP+ + 2-hydroxy-atorvastatin-lactone / ortho-hydroxy-atorvastatin lactone  (endoplasmic reticulum)
   Genes: CYP3A5 or CYP3A4
   Evidence: PMID 14531725, 9804052, 12036392, 15998357, 16388406, 18720283 Closed in the default model.

226. glucuronidation of 2-hydroxy-atorvastatin-lactone in hepatocytes, EC 2.4.1.17
   UDP-glucuronate + 2-hydroxy-atorvastatin-lactone / ortho-hydroxy-atorvastatin lactone -> H+ + UDP + 2-hydroxy-atorvastatin-lactone-glucuronide  (endoplasmic reticulum)
   Genes: UGT1A3 or UGT1A4
   Evidence: PMID 17470524, 16258024 Closed in the default model.

227. 2HATVLACGLUCitr
   2-hydroxy-atorvastatin-lactone-glucuronide [endoplasmic reticulum] -> 2-hydroxy-atorvastatin-lactone-glucuronide [cytosol] Closed in the default model.

228. efflux of 2-hydroxy-atorvastatin-lactone-glucuronide into bile
   ATP [cytosol] + H2O [cytosol] + 2-hydroxy-atorvastatin-lactone-glucuronide [cytosol] -> ADP [cytosol] + H+ [cytosol] + Pi [cytosol] + 2-hydroxy-atorvastatin-lactone-glucuronide [extracellular]
   Genes: ABCC2 or ABCB1
   Evidence: PMID 17470524, 16258024 Closed in the default model.

229. oxidation of atorvastatin lactone to 4-hydroxy-atorvastatin-lactone in hepatocytes, EC 1.14.13.-, 1.14.14.1
   H+ + NADPH + O2 + atorvastatin-lactone -> H2O + NADP+ + 4-hydroxy-atorvastatin-lactone / para-hydroxy-atorvastatin lactone  (endoplasmic reticulum)
   Genes: CYP3A5 or CYP3A4
   Evidence: PMID 14531725, 9804052, 12036392, 15998357, 16388406, 18720283 Closed in the default model.

230. 4HATVLACitr
   4-hydroxy-atorvastatin-lactone / para-hydroxy-atorvastatin lactone [endoplasmic reticulum] -> 4-hydroxy-atorvastatin-lactone / para-hydroxy-atorvastatin lactone [cytosol] Closed in the default model.

231. conversion of 4-hydroxy-atorvastatin-lactone to its acid form in hepatocytes, EC 3.1.1.2
   H2O + 4-hydroxy-atorvastatin-lactone / para-hydroxy-atorvastatin lactone -> H+ + 4-hydroxy-atorvastatin-acid / para-hydroxy-atorvastatin acid  (cytosol)
   Genes: PON3
   Evidence: PMID 11038166, 14531725, 11950779 Closed in the default model.

232. efflux of 4-hydroxy-atorvastatin-acid into bile
   ATP [cytosol] + H2O [cytosol] + 4-hydroxy-atorvastatin-acid / para-hydroxy-atorvastatin acid [cytosol] -> ADP [cytosol] + H+ [cytosol] + Pi [cytosol] + 4-hydroxy-atorvastatin-acid / para-hydroxy-atorvastatin acid [extracellular]
   Genes: ABCC2 or ABCB1
   Evidence: PMID 17470524, 16258024 Closed in the default model.

233. efflux of 4-hydroxy-atorvastatin-acid into portal blood
   4-hydroxy-atorvastatin-acid / para-hydroxy-atorvastatin acid [cytosol] <-> 4-hydroxy-atorvastatin-acid / para-hydroxy-atorvastatin acid [extracellular]
   Evidence: PMID 14531725, 9804052, 12036392, 18720283

234. conversion of 4-hydroxy-atorvastatin-lactone to its acid form in hepatocytes
   ATP + 4-hydroxy-atorvastatin-acid / para-hydroxy-atorvastatin acid -> AMP + PPi + 4-hydroxy-atorvastatin-lactone / para-hydroxy-atorvastatin lactone  (cytosol)
   Evidence: PMID 11038166, 14531725, 11950779 Closed in the default model.

235. efflux of 4-hydroxy-atorvastatin-lactone into bile
   ATP [cytosol] + H2O [cytosol] + 4-hydroxy-atorvastatin-lactone / para-hydroxy-atorvastatin lactone [cytosol] -> ADP [cytosol] + H+ [cytosol] + Pi [cytosol] + 4-hydroxy-atorvastatin-lactone / para-hydroxy-atorvastatin lactone [extracellular]
   Genes: ABCC2 or ABCB1
   Evidence: PMID 17470524, 16258024 Closed in the default model.

236. efflux of 4-hydroxy-atorvastatin-lactone into portal blood
   4-hydroxy-atorvastatin-lactone / para-hydroxy-atorvastatin lactone [cytosol] <-> 4-hydroxy-atorvastatin-lactone / para-hydroxy-atorvastatin lactone [extracellular]
   Evidence: PMID 14531725, 9804052, 12036392, 18720283

237. glucuronidation of atorvastatin lactone to atorvastain lactone ether glucuronide (G3) in hepatocytes, EC 2.4.1.17
   UDP-glucuronate + atorvastatin-lactone -> H+ + UDP + atorvastatin-lactone-ether-glucuronide / G3  (endoplasmic reticulum)
   Genes: UGT2B7 or UGT1A1 or UGT1A8 or UGT1A3 or UGT1A4
   Evidence: PMID 17470524 Closed in the default model.

238. spontaneous conversion of atorvastain lactone ether glucuronide (G3) to atorvastatin-lactone in hepatocytes
   H2O + atorvastatin-lactone-ether-glucuronide / G3 -> glucuronate + atorvastatin-lactone  (endoplasmic reticulum)
   Evidence: PMID 17470524 Closed in the default model.

239. ATVACIDitr
   atorvastatin-acid [cytosol] -> atorvastatin-acid [endoplasmic reticulum] Closed in the default model.

240. oxidation of atorvastatin acid to 2-hydroxy-atorvastatin-acid in hepatocytes, EC 1.14.13.-, 1.14.14.1
   H+ + NADPH + O2 + atorvastatin-acid -> H2O + NADP+ + 2-hydroxy-atorvastatin-acid / ortho-hydroxy-atorvastatin acid  (endoplasmic reticulum)
   Genes: CYP3A5 or CYP2C8 or CYP3A4
   Evidence: PMID 14531725, 9804052, 12036392, 15998357, 16388406, 18720283 Closed in the default model.

241. glucuronidation of 2-hydroxy-atorvastatin-acid in hepatocytes, EC 2.4.1.17
   UDP-glucuronate + 2-hydroxy-atorvastatin-acid / ortho-hydroxy-atorvastatin acid -> UDP + 2-hydroxy-atorvastatin-acyl-glucuronide  (endoplasmic reticulum)
   Genes: UGT1A3 or UGT1A4
   Evidence: PMID 17470524, 16258024 Closed in the default model.

242. 2HATVACIDGLUCitr
   2-hydroxy-atorvastatin-acyl-glucuronide [endoplasmic reticulum] -> 2-hydroxy-atorvastatin-acyl-glucuronide [cytosol] Closed in the default model.

243. efflux of 2-hydroxy-atorvastatin-acyl-glucuronide into bile
   ATP [cytosol] + H2O [cytosol] + 2-hydroxy-atorvastatin-acyl-glucuronide [cytosol] -> ADP [cytosol] + H+ [cytosol] + Pi [cytosol] + 2-hydroxy-atorvastatin-acyl-glucuronide [extracellular]
   Genes: ABCC2 or ABCB1
   Evidence: PMID 17470524, 16258024 Closed in the default model.

244. 2HATVACIDitr
   2-hydroxy-atorvastatin-acid / ortho-hydroxy-atorvastatin acid [endoplasmic reticulum] -> 2-hydroxy-atorvastatin-acid / ortho-hydroxy-atorvastatin acid [cytosol] Closed in the default model.

245. conversion of 2-hydroxy-atorvastatin-acid to its lactone form in hepatocytes
   ATP + 2-hydroxy-atorvastatin-acid / ortho-hydroxy-atorvastatin acid -> AMP + PPi + 2-hydroxy-atorvastatin-lactone / ortho-hydroxy-atorvastatin lactone  (cytosol)
   Evidence: PMID 11038166, 14531725, 11950779 Closed in the default model.

246. conversion of 2-hydroxy-atorvastatin-lactone to its acid form in hepatocytes, EC 3.1.1.2
   H2O + 2-hydroxy-atorvastatin-lactone / ortho-hydroxy-atorvastatin lactone -> H+ + 2-hydroxy-atorvastatin-acid / ortho-hydroxy-atorvastatin acid  (cytosol)
   Genes: PON3
   Evidence: PMID 11038166, 14531725, 11950779 Closed in the default model.

247. efflux of 2-hydroxy-atorvastatin-acid into bile
   ATP [cytosol] + H2O [cytosol] + 2-hydroxy-atorvastatin-acid / ortho-hydroxy-atorvastatin acid [cytosol] -> ADP [cytosol] + H+ [cytosol] + Pi [cytosol] + 2-hydroxy-atorvastatin-acid / ortho-hydroxy-atorvastatin acid [extracellular]
   Genes: ABCC2 or ABCB1
   Evidence: PMID 17470524, 16258024 Closed in the default model.

248. efflux of 2-hydroxy-atorvastatin-acid into portal blood
   2-hydroxy-atorvastatin-acid / ortho-hydroxy-atorvastatin acid [cytosol] <-> 2-hydroxy-atorvastatin-acid / ortho-hydroxy-atorvastatin acid [extracellular]
   Evidence: PMID 14531725, 9804052, 12036392, 18720283

249. efflux of 2-hydroxy-atorvastatin-lactone into bile
   ATP [cytosol] + H2O [cytosol] + 2-hydroxy-atorvastatin-lactone / ortho-hydroxy-atorvastatin lactone [cytosol] -> ADP [cytosol] + H+ [cytosol] + Pi [cytosol] + 2-hydroxy-atorvastatin-lactone / ortho-hydroxy-atorvastatin lactone [extracellular]
   Genes: ABCC2 or ABCB1
   Evidence: PMID 17470524, 16258024 Closed in the default model.

250. efflux of 2-hydroxy-atorvastatin-lactone into portal blood
   2-hydroxy-atorvastatin-lactone / ortho-hydroxy-atorvastatin lactone [cytosol] <-> 2-hydroxy-atorvastatin-lactone / ortho-hydroxy-atorvastatin lactone [extracellular]
   Evidence: PMID 14531725, 9804052, 12036392, 18720283

251. oxidation of atorvastatin acid to 4-hydroxy-atorvastatin-acid in hepatocytes, EC 1.14.13.-, 1.14.14.1
   H+ + NADPH + O2 + atorvastatin-acid -> H2O + NADP+ + 4-hydroxy-atorvastatin-acid / para-hydroxy-atorvastatin acid  (endoplasmic reticulum)
   Genes: CYP3A5 or CYP2C8 or CYP3A4
   Evidence: PMID 14531725, 9804052, 12036392, 15998357, 16388406, 18720283 Closed in the default model.

252. 4HATVACIDitr
   4-hydroxy-atorvastatin-acid / para-hydroxy-atorvastatin acid [endoplasmic reticulum] -> 4-hydroxy-atorvastatin-acid / para-hydroxy-atorvastatin acid [cytosol] Closed in the default model.

253. glucuronidation of atorvastatin to atorvastatin acyl glucuronide (G2) in hepatocytes, EC 2.4.1.17
   UDP-glucuronate + atorvastatin-acid -> UDP + atorvastatin-acyl-glucuronide / G2  (endoplasmic reticulum)
   Genes: UGT2B7 or UGT1A1 or UGT1A8 or UGT1A3 or UGT1A4
   Evidence: PMID 17470524 Closed in the default model.

254. spontaneous conversion of glucuronide (G2) to lactone form of atorvastatin
   atorvastatin-acyl-glucuronide / G2 -> glucuronate + atorvastatin-lactone  (endoplasmic reticulum)
   Evidence: PMID 17470524 Closed in the default model.

255. glucuronidation of atorvastatin to atorvastatin ether glucuronide (G1) in hepatocytes, EC 2.4.1.17
   2 UDP-glucuronate + atorvastatin-acid -> 2 H+ + 2 UDP + atorvastatin-ether-glucuronide -G1  (endoplasmic reticulum)
   Genes: UGT1A9 or UGT1A3 or UGT1A4
   Evidence: PMID 17470524 Closed in the default model.

256. spontaneous conversion of atorvastatin ether glucuronide (G1) to atorvastatin-acid
   2 H2O + atorvastatin-ether-glucuronide -G1 -> 2 glucuronate + atorvastatin-acid  (endoplasmic reticulum)
   Evidence: PMID 17470524 Closed in the default model.

257. passive diffusion of atorvastatin into enterocytes
   atorvastatin-acid [extracellular] -> atorvastatin-acid [cytosol]
   Evidence: PMID 21710988, 14531725 Closed in the default model.

258. RSVitr
   rosuvastatin [cytosol] -> rosuvastatin [endoplasmic reticulum] Closed in the default model.

259. demethylation of rosuvastatin in hepatocytes, EC 1.14.13.-
   H+ + NADPH + O2 + 2 SAH + rosuvastatin -> H2O2 + NADP+ + 2 SAM + N-desmethyl-rosuvastatin  (endoplasmic reticulum)
   Genes: CYP2C9 or CYP2C19
   Evidence: PMID 14693307, 11256847, 22108655 Closed in the default model.

260. glucuronidation of rosuvastatin in hepatocytes
   2 UDP-glucuronate + rosuvastatin -> 2 UDP + rosuvastatin-glucuronide  (endoplasmic reticulum)
   Evidence: PMID 14693307, 11256847, 22108655 Closed in the default model.

261. spontaneous conversion to rosuvastatin-5S-lactone in hepatocytes
   rosuvastatin-glucuronide -> 2 glucuronate + rosuvastatin-5S-lactone  (endoplasmic reticulum)
   Evidence: PMID 14693307, 11256847, 22108655, 11950779, 15801541 Closed in the default model.

262. beta-glucuronidase of rosuvastatin-glucuronide in hepatocytes
   2 H2O + rosuvastatin-glucuronide -> 2 glucuronate + 2 H+ + rosuvastatin  (endoplasmic reticulum)
   Evidence: PMID 14693307, 11256847, 22108655, 11950779, 15801541 Closed in the default model.

263. efflux of thiomethyl-sulphoxide-acetaminophen-glucuronide into hepatic vein
   ATP [cytosol] + H2O [cytosol] + thiomethyl-sulphoxide-acetaminophen-glucuronide [cytosol] -> ADP [cytosol] + H+ [cytosol] + Pi [cytosol] + thiomethyl-sulphoxide-acetaminophen-glucuronide [extracellular]
   Evidence: PMID 1026559, 11215692 Closed in the default model.

264. 3ISPVSitr
   3-alpha-iso-pravastatin [endoplasmic reticulum] -> 3-alpha-iso-pravastatin [cytosol] Closed in the default model.

265. 3OHACMPitr
   3-hydroxy-acetaminophen [cytosol] -> 3-hydroxy-acetaminophen [endoplasmic reticulum] Closed in the default model.

266. 5OHFVSGLUitr
   5-hydroxy-fluvastatin-glucuronide [cytosol] -> 5-hydroxy-fluvastatin-glucuronide [endoplasmic reticulum] Closed in the default model.

267. 6CSMVitr
   6'-beta-carboxy-simvastatin-lactone form [cytosol] -> 6'-beta-carboxy-simvastatin-lactone form [endoplasmic reticulum] Closed in the default model.

268. 6HMSMVitr
   6'-beta-hydroxy-methyl-simvastatin-lactone form [cytosol] -> 6'-beta-hydroxy-methyl-simvastatin-lactone form [endoplasmic reticulum] Closed in the default model.

269. 6OHFVSitr
   6-hydroxy-fluvastatin [cytosol] -> 6-hydroxy-fluvastatin [endoplasmic reticulum] Closed in the default model.

270. 6OHFVSGLUitr
   6-hydroxy-fluvastatin-glucuronide [cytosol] -> 6-hydroxy-fluvastatin-glucuronide [endoplasmic reticulum] Closed in the default model.

271. AM1ACCSitr
   AM1Ac (cyclosporine) [cytosol] -> AM1Ac (cyclosporine) [endoplasmic reticulum] Closed in the default model.

272. AM1CGLCitr
   AM1c-glucuronide (cyclosporine) [cytosol] -> AM1c-glucuronide (cyclosporine) [endoplasmic reticulum] Closed in the default model.

273. CARIBUPGLU_Sitr
   S-carboxy ibuprofen glucuronide [cytosol] -> S-carboxy ibuprofen glucuronide [endoplasmic reticulum] Closed in the default model.

274. CRVSM31itr
   cerivastatin-M31 [cytosol] -> cerivastatin-M31 [endoplasmic reticulum] Closed in the default model.

275. DEOXFVSitx
   deoxy-fluvastatin-dinor [cytosol] -> deoxy-fluvastatin-dinor [peroxisome] Closed in the default model.

276. DESFVSitr
   N-desisopropyl-fluvastatin [cytosol] -> N-desisopropyl-fluvastatin [endoplasmic reticulum] Closed in the default model.

277. EPOXTACitr
   31-O-Desmethyl,19-Hydroxy,37, 39-Epoxy-tacrolimus [cytosol] -> 31-O-Desmethyl,19-Hydroxy,37, 39-Epoxy-tacrolimus [endoplasmic reticulum] Closed in the default model.

278. FVSTETitr
   des-isopropyl-dihydro-fluvastatin-tetranor [cytosol] -> des-isopropyl-dihydro-fluvastatin-tetranor [endoplasmic reticulum] Closed in the default model.

279. glucuronidation of des-isopropyl-dihydro-fluvastatin-tetranor
   UDP-glucuronate + des-isopropyl-dihydro-fluvastatin-tetranor -> H+ + UDP + des-isopropyl-dihydro-fluvastatin-tetranor-glucuronide  (endoplasmic reticulum)
   Evidence: PMID 8104114 Closed in the default model.

280. FVSTETGLUitr
   des-isopropyl-dihydro-fluvastatin-tetranor-glucuronide [cytosol] -> des-isopropyl-dihydro-fluvastatin-tetranor-glucuronide [endoplasmic reticulum] Closed in the default model.

281. GLC3MEACPitr
   glucuronide-conjugate of 3-methoxy-acetaminophen [cytosol] -> glucuronide-conjugate of 3-methoxy-acetaminophen [endoplasmic reticulum] Closed in the default model.

282. GTACMPitr
   glucuronide-thiomethyl-acetaminophen conjugate [cytosol] -> glucuronide-thiomethyl-acetaminophen conjugate [endoplasmic reticulum] Closed in the default model.